Fatty acid biosynthesis in Escherichia coli CUMT8
Subsystem of AGORA2 Escherichia coli CUMT8, a genome-scale metabolic model of Escherichia coli CUMT8, version 2.01. It holds 3 reactions and 2 genes.

- 3-Hydroxy-OPC4-CoA + NAD+ <-> 3-Oxo-OPC4-CoA + H+ + NADH in the cytosol. 3-Hydroxy-OPC4-CoA :NAD+ Oxidoreductase, encoded by ECMT8_RS08255 or ECMT8_RS22515.
- 3-Hydroxy-OPC6-CoA + NAD+ <-> 3-Oxo-OPC6-CoA + H+ + NADH in the cytosol. 3-Hydroxy-OPC6-CoA:NAD+ Oxidoreductase, encoded by ECMT8_RS08255 or ECMT8_RS22515.
- 3-Hydroxy-OPC8-CoA + NAD+ <-> 3-Oxo-OPC8-CoA + H+ + NADH in the cytosol. 3-Hydroxy-OPC8-CoA:NAD+ Oxidoreductase, encoded by ECMT8_RS08255 or ECMT8_RS22515.

Genes: ECMT8_RS08255, ECMT8_RS22515